Biotin metabolism in Staphylococcus aureus M1044
Subsystem of AGORA2 Staphylococcus aureus M1044, a genome-scale metabolic model of Staphylococcus aureus M1044, version 2.01. It holds 4 reactions and 5 genes.

- L-alanine + H+ + Pimeloyl-CoA ⇌ 8-Amino-7-oxononanoate + CO2 + CoA in the cytosol. 8-amino-7-oxononanoate synthase (EC 2.3.1.47), no gene assigned. MetaNetX MNXR733.
- 8-Amino-7-oxononanoate + S-Adenosyl-L-methionine ⇌ S-Adenosyl-4-methylthio-2-oxobutanoate + 7,8-Diaminononanoate in the cytosol. adenosylmethionine-8-amino-7-oxononanoate transaminase (EC 2.6.1.62), encoded by 1169260.3.2305.peg. MetaNetX MNXR700.
- Holocarboxylase (biotin covalent bound to Lys residue of apoC) + ATP + Bicarbonate → ADP + Carboxybiotin-carboxyl-carrier protein + H+ + phosphate in the cytosol. biotin-carboxyl-carrier-protein:carbon-dioxide ligase (ADP-forming), encoded by unknown gene and WUU_RS15180 and WUU_RS14540 and WUU_RS15185.
- S-Adenosyl-L-methionine + Dethiobiotin + Sulfur → Biotin + 5-Deoxyadenosine + H+ + L-methionine in the cytosol. Biotin synthase (EC 2.8.1.6), encoded by 1169260.3.2304.peg. MetaNetX MNXR81823.